Cysteine Metabolism in an organism or community that the file does not name
Subsystem of SRR9275141.asm1 (Gibbons-Lab/2021_microbiome_course_data), a genome-scale metabolic model of an organism or community that the file does not name. It holds 13 reactions and 13 genes.
The model file names no subsystems; reactions are grouped by the subsystem or pathway that their identifiers have in BiGG, VMH, KEGG or MetaCyc, so a group may be only a fragment of its pathway.

1. 3-sulfino-alanine transaminase (irreversible), EC 2.6.1.1
   3-Sulfino-L-alanine + 2-Oxoglutarate + H+ ⇌ 3-Sulfinopyruvate + L-Glutamate  (cytosol)
   Genes: k141_4_5

2. Alanyl aminopeptidase (cys-gly), EC 3.4.11.1, 3.4.11.2, 3.4.11.23, 3.4.13.-, 3.4.13.18
   Cys Gly + H2O → L-Cysteine + Glycine  (cytosol)
   Genes: k141_26_71 or k141_26_98 or k141_55_16

3. Cysteine Desulfhydrase, EC 4.4.1.1, 4.4.1.28, 4.4.1.8
   L-Cysteine + H2O → Hydrogen sulfide + Ammonium + Pyruvate  (cytosol)
   Genes: k141_15_48 or k141_32_25 or k141_42_177 or k141_4_25

4. Cysteine synthase, EC 2.5.1.47, 2.5.1.65
   O-Acetyl-L-serine + Hydrogen sulfide → Acetate + L-Cysteine + H+  (cytosol)
   Genes: k141_36_93 or k141_42_178

5. Cysteine desulfurase
   L-Cysteine ⇌ L-Alanine + Sulfur  (cytosol)
   Genes: k141_26_71

6. Cysteine transaminase, EC 2.6.1.1, 2.6.1.3
   2-Oxoglutarate + L-Cysteine → L-Glutamate + Mercaptopyruvate  (cytosol)
   Genes: k141_14_22 or k141_4_5

7. Cysteine synthase, EC 2.5.1.47, 2.5.1.65
   O-Acetyl-L-serine + Hydrogen sulfide → Acetate + L-Cysteine + H+  (cytosol)
   Genes: k141_42_178

8. ASPA2
   3-Sulfino-L-alanine + 2-Oxoglutarate + H+ → 3-Sulfinopyruvate + L-Glutamate  (cytosol)
   Genes: k141_4_5

9. Phosphoadenylyl-sulfate reductase (thioredoxin), EC 1.8.4.8
   3'-Phosphoadenylyl sulfate + Reduced thioredoxin → 2 H+ + Adenosine 3',5'-bisphosphate + Sulfite + Oxidized thioredoxin  (cytosol)
   Genes: k141_13_4

10. Serine O-acetyltransferase, EC 2.3.1.30
   Acetyl-CoA + L-Serine ⇌ O-Acetyl-L-serine + CoA  (cytosol)
   Genes: k141_14_59

11. Cysteine synthase  Thiosulfate, EC 2.5.1.47, 2.5.1.49, 4.2.99.8
   O-Acetyl-L-serine + Reduced thioredoxin + Thiosulfate → Acetate + L-Cysteine + H+ + Sulfite + Oxidized thioredoxin  (cytosol)
   Genes: k141_36_93 or k141_42_178

12. O-acetyl-L-serine sulfhydrylase, EC 2.5.1.47
   O-Acetyl-L-serine + Thiosulfate → Acetate + S-Sulfo-L-cysteine  (cytosol)
   Genes: k141_15_48 or k141_42_178

13. S-sulfo-L-cysteine sulfite lyase
   2 Reduced glutathione + S-Sulfo-L-cysteine → L-Cysteine + Oxidized glutathione + H+ + Sulfite  (cytosol)